Metabolic pathways - Geobacillus sp. Y4.1MC1 (part 5 of 8)
KEGG pathway gmc01100
Organism: Geobacillus sp. Y4.1MC1 (Prokaryotes > Bacteria > Bacilli > Geobacillus)
Genes are placed on KEGG's reference pathway by orthology. The organism may not use every step.
Only part of this genome's gene assignments is listed here.

## De novo pyrimidine biosynthesis, glutamine (+ PRPP) => UMP (module M00051, partly present)
Step 1: L-Glutamine <=> Carbamoyl phosphate. 2 ATP + L-Glutamine + HCO3- + H2O <=> 2 ADP + Orthophosphate + L-Glutamate + Carbamoyl phosphate (R00575, EC 6.3.5.5). Catalysed by carbamoyl-phosphate synthase large subunit: GY4MC1_0354, GY4MC1_2751, GY4MC1_3054; carbamoyl-phosphate synthase small subunit: GY4MC1_2752, GY4MC1_3055.
Step 2: Carbamoyl phosphate <=> N-Carbamoyl-L-aspartate. Carbamoyl phosphate + L-Aspartate <=> Orthophosphate + N-Carbamoyl-L-aspartate (R01397, EC 2.1.3.2). Catalysed by aspartate carbamoyltransferase catalytic subunit: GY4MC1_2754.
Step 3: N-Carbamoyl-L-aspartate <=> (S)-Dihydroorotate. (S)-Dihydroorotate + H2O <=> N-Carbamoyl-L-aspartate (R01993, EC 3.5.2.3). Catalysed by dihydroorotase: GY4MC1_2753.
Step 4: (S)-Dihydroorotate <=> Orotate. (S)-Dihydroorotate + NAD+ <=> Orotate + H+ + NADH (R01869, EC 1.3.1.14). Catalysed by dihydroorotate dehydrogenase (NAD+) catalytic subunit: GY4MC1_2749.
Step 5: Orotate + 5-Phospho-alpha-D-ribose 1-diphosphate <=> Orotidine 5'-phosphate. Orotidine 5'-phosphate + Diphosphate <=> Orotate + 5-Phospho-alpha-D-ribose 1-diphosphate (R01870, EC 2.4.2.10). Catalysed by orotate phosphoribosyltransferase: GY4MC1_2747.
Step 6: Orotidine 5'-phosphate <=> UMP. Orotidine 5'-phosphate <=> UMP + CO2 (R00965, EC 4.1.1.23). Catalysed by orotidine-5'-phosphate decarboxylase: GY4MC1_2748.

## Semi-phosphorylative Entner-Doudoroff pathway, gluconate => glycerate-3P (module M00308, partly present)
Step 1: D-Gluconic acid <=> 2-Dehydro-3-deoxy-D-gluconate. Reaction R01538.
Step 2: 2-Dehydro-3-deoxy-D-gluconate <=> 2-Dehydro-3-deoxy-6-phospho-D-gluconate. ATP + 2-Dehydro-3-deoxy-D-gluconate <=> ADP + 2-Dehydro-3-deoxy-6-phospho-D-gluconate (R01541, EC 2.7.1.45). Catalysed by 2-dehydro-3-deoxygluconokinase: GY4MC1_2135.
Step 3: 2-Dehydro-3-deoxy-6-phospho-D-gluconate <=> D-Glyceraldehyde 3-phosphate + Pyruvate (R05605, EC 4.1.2.14). Catalysed by 2-dehydro-3-deoxyphosphogluconate aldolase / (4S)-4-hydroxy-2-oxoglutarate aldolase: GY4MC1_2136.
Step 4: D-Glyceraldehyde 3-phosphate <=> 3-Phospho-D-glyceroyl phosphate. Reaction R01061 (GY4MC1_0414, GY4MC1_0841), as in step 6 of module M00001. Alternatively: Reaction R01063 (GY4MC1_0841), as in step 6 of module M00001.
Step 5: 3-Phospho-D-glyceroyl phosphate <=> 3-Phospho-D-glycerate. Reaction R01512 (GY4MC1_0415), as in step 7 of module M00001.

## Cysteine biosynthesis, methionine => cysteine (module M00609, partly present)
Step 1: L-Methionine <=> S-Adenosyl-L-methionine. Reaction R00177 (GY4MC1_0744), as in step 1 of module M00034.
Step 2: S-Adenosyl-L-methionine <=> S-Adenosyl-L-homocysteine. Reaction R10404.
Step 3: S-Adenosyl-L-homocysteine <=> S-Ribosyl-L-homocysteine. S-Adenosyl-L-homocysteine + H2O <=> S-Ribosyl-L-homocysteine + Adenine (R00194, EC 3.2.2.9). Catalysed by adenosylhomocysteine nucleosidase: GY4MC1_1025.
Step 4: S-Ribosyl-L-homocysteine <=> L-Homocysteine. S-Ribosyl-L-homocysteine <=> (S)-4,5-Dihydroxypentane-2,3-dione + L-Homocysteine (R01291, EC 4.4.1.21). Catalysed by S-ribosylhomocysteine lyase: GY4MC1_0733.
Step 5: L-Homocysteine <=> L-Cystathionine. O-Acetyl-L-serine + L-Homocysteine <=> L-Cystathionine + Acetate (R10305, EC 2.5.1.134). Catalysed by cystathionine beta-synthase (O-acetyl-L-serine): GY4MC1_1026.
Step 6: L-Cystathionine <=> L-Cysteine. L-Cystathionine + H2O <=> L-Cysteine + Ammonia + 2-Oxobutanoate (R01001, EC 4.4.1.1). Catalysed by cystathionine gamma-lyase / homocysteine desulfhydrase: GY4MC1_1027.

## Pyrimidine deoxyribonucleotide biosynthesis, UDP => dTTP (module M00938, partly present)
Step 1: UDP <=> dUDP. Reaction R02018 (GY4MC1_1147, GY4MC1_1149, GY4MC1_3200, GY4MC1_3201), as in step 7 of module M00053.
Step 2: dUDP <=> dUTP. Reaction R02331 (GY4MC1_1351), as in step 8 of module M00053.
Step 3: dUTP <=> dUMP. Reaction R02100.
Step 4: dUMP <=> dTMP. dUMP + 5,10-Methylenetetrahydrofolate <=> Dihydrofolate + dTMP (R02101, EC 2.1.1.45). Catalysed by thymidylate synthase: GY4MC1_2043.
Step 5: dTMP <=> dTDP. ATP + dTMP <=> ADP + dTDP (R02094, EC 2.7.4.9). Catalysed by dTMP kinase: GY4MC1_0026.
Step 6: dTDP <=> dTTP. ATP + dTDP <=> ADP + dTTP (R02093, EC 2.7.4.6). Catalysed by nucleoside-diphosphate kinase: GY4MC1_1351.

## Glucuronate degradation, glucuronate => pyruvate + glyceraldehyde-3P (module M00061, partly present)
Step 1: D-Glucuronate <=> D-Fructuronate (R01482, EC 5.3.1.12). Catalysed by glucuronate isomerase: GY4MC1_2134.
Step 2: D-Fructuronate <=> D-Mannonate. Reaction R02454.
Step 3: D-Mannonate <=> 2-Dehydro-3-deoxy-D-gluconate. D-Mannonate <=> 2-Dehydro-3-deoxy-D-gluconate + H2O (R05606, EC 4.2.1.8). Catalysed by mannonate dehydratase: GY4MC1_2133.
Step 4: 2-Dehydro-3-deoxy-D-gluconate <=> 2-Dehydro-3-deoxy-6-phospho-D-gluconate. Reaction R01541 (GY4MC1_2135), as in step 2 of module M00308.
Step 5: 2-Dehydro-3-deoxy-6-phospho-D-gluconate <=> Pyruvate + D-Glyceraldehyde 3-phosphate. Reaction R05605 (GY4MC1_2136), as in step 3 of module M00308.

## Denitrification, nitrate => nitrogen (module M00529, partly present)
Step 1: Nitrate <=> Nitrite. Nitrite + Acceptor + H2O <=> Nitrate + Reduced acceptor (R00798, EC 1.7.99.-). Catalysed by nitrate reductase / nitrite oxidoreductase, alpha subunit: GY4MC1_2111; nitrate reductase / nitrite oxidoreductase, beta subunit: GY4MC1_2112; nitrate reductase gamma subunit: GY4MC1_2114.
Step 2: Nitrite <=> Nitric oxide. Nitric oxide + H2O + Ferricytochrome c <=> Nitrite + Ferrocytochrome c + H+ (R00783, EC 1.7.2.1). Catalysed by nitrite reductase (NO-forming): GY4MC1_3069. Alternatively: Nitric oxide + H2O + Oxidized azurin <=> Nitrite + Reduced azurin + H+ (R00785, EC 1.7.2.1). Catalysed by nitrite reductase (NO-forming): GY4MC1_3069.
Step 3: Nitric oxide <=> Nitrous oxide. 2 Nitric oxide + 2 Ferrocytochrome c + 2 H+ <=> Nitrous oxide + 2 Ferricytochrome c + H2O (R00294, EC 1.7.2.5). Catalysed by nitric oxide reductase subunit B: GY4MC1_3075.
Step 4: Nitrous oxide <=> Nitrogen. Reaction R02804.

## Homoprotocatechuate degradation, homoprotocatechuate => 2-oxohept-3-enedioate (module M00533, partly present)
Step 1: 3,4-Dihydroxyphenylacetate <=> 2-Hydroxy-5-carboxymethylmuconate semialdehyde. Reaction R03303.
Step 2: 2-Hydroxy-5-carboxymethylmuconate semialdehyde <=> 5-Carboxymethyl-2-hydroxymuconate. 2-Hydroxy-5-carboxymethylmuconate semialdehyde + NAD+ + H2O <=> 5-Carboxymethyl-2-hydroxymuconate + NADH + H+ (R04418, EC 1.2.1.60). Catalysed by 5-carboxymethyl-2-hydroxymuconic-semialdehyde dehydrogenase: GY4MC1_0470.
Step 3: 5-Carboxymethyl-2-hydroxymuconate <=> 5-Carboxy-2-oxohept-3-enedioate (R04379, EC 5.3.3.10). Catalysed by 5-carboxymethyl-2-hydroxymuconate isomerase: GY4MC1_0469.
Step 4: 5-Carboxy-2-oxohept-3-enedioate <=> 2-Hydroxyhepta-2,4-dienedioate. 5-Carboxy-2-oxohept-3-enedioate <=> 2-Hydroxyhepta-2,4-dienedioate + CO2 (R04380, EC 4.1.1.68). Catalysed by 5-oxopent-3-ene-1,2,5-tricarboxylate decarboxylase / 2-hydroxyhepta-2,4-diene-1,7-dioate isomerase: GY4MC1_0467, GY4MC1_0468.
Step 5: 2-Hydroxyhepta-2,4-dienedioate <=> 2-Oxohept-3-enedioate. 2-Oxohept-3-enedioate <=> 2-Hydroxyhepta-2,4-dienedioate (R04134, EC 5.3.3.-). Catalysed by 5-oxopent-3-ene-1,2,5-tricarboxylate decarboxylase / 2-hydroxyhepta-2,4-diene-1,7-dioate isomerase: GY4MC1_0467, GY4MC1_0468.

## Adenine ribonucleotide degradation, AMP => Urate (module M00958, partly present)
Step 1: AMP <=> IMP. Reaction R00181.
Step 2: IMP <=> Inosine. IMP + H2O <=> Inosine + Orthophosphate (R01126, EC 3.1.3.5). Catalysed by 5'-nucleotidase: GY4MC1_0513, GY4MC1_2028.
Step 3: From the substrate of step 1: AMP <=> Adenosine. AMP + H2O <=> Adenosine + Orthophosphate (R00183, EC 3.1.3.5). Catalysed by 5'-nucleotidase: GY4MC1_0513, GY4MC1_2028.
Step 4: Adenosine <=> Inosine. Adenosine + H2O <=> Inosine + Ammonia (R01560, EC 3.5.4.4). Catalysed by purine-nucleoside/S-methyl-5'-thioadenosine phosphorylase / adenosine deaminase: GY4MC1_2765.
Step 5: Inosine <=> Hypoxanthine. Inosine + Orthophosphate <=> Hypoxanthine + alpha-D-Ribose 1-phosphate (R01863, EC 2.4.2.1). Catalysed by purine-nucleoside phosphorylase: GY4MC1_1244; purine-nucleoside phosphorylase: GY4MC1_1676; purine-nucleoside/S-methyl-5'-thioadenosine phosphorylase / adenosine deaminase: GY4MC1_2765.
Step 6: Hypoxanthine <=> Xanthine. Reaction R01768 or R01769.
Step 7: Xanthine <=> Urate. Reaction R02103 or R02107.

## Phenylalanine biosynthesis, chorismate => phenylpyruvate => phenylalanine (module M00024, partly present)
Step 1: Chorismate <=> Prephenate (R01715, EC 5.4.99.5). Catalysed by chorismate mutase: GY4MC1_1355; chorismate mutase: GY4MC1_0965; 3-deoxy-7-phosphoheptulonate synthase / chorismate mutase: GY4MC1_0782.
Step 2: Prephenate <=> Phenylpyruvate. Prephenate <=> Phenylpyruvate + H2O + CO2 (R01373, EC 4.2.1.51). Catalysed by prephenate dehydratase: GY4MC1_0966.
Step 3: Phenylpyruvate <=> L-Phenylalanine. L-Phenylalanine + 2-Oxoglutarate <=> Phenylpyruvate + L-Glutamate (R00694, EC 2.6.1.1, 2.6.1.9). Catalysed by aspartate aminotransferase: GY4MC1_1388; histidinol-phosphate aminotransferase: GY4MC1_1362.

## Tyrosine biosynthesis, chorismate => HPP => tyrosine (module M00025, partly present)
Step 1: Chorismate <=> Prephenate. Reaction R01715 (GY4MC1_1355, GY4MC1_0965, GY4MC1_0782), as in step 1 of module M00024.
Step 2: Prephenate <=> 3-(4-Hydroxyphenyl)pyruvate. Prephenate + NAD+ <=> 3-(4-Hydroxyphenyl)pyruvate + CO2 + NADH + H+ (R01728, EC 1.3.1.12). Catalysed by prephenate dehydrogenase: GY4MC1_1363.
Step 3: 3-(4-Hydroxyphenyl)pyruvate <=> L-Tyrosine. L-Tyrosine + 2-Oxoglutarate <=> 3-(4-Hydroxyphenyl)pyruvate + L-Glutamate (R00734, EC 2.6.1.1, 2.6.1.9). Catalysed by aspartate aminotransferase: GY4MC1_1388; histidinol-phosphate aminotransferase: GY4MC1_1362.

## GABA (gamma-Aminobutyrate) shunt (module M00027, partly present)
Step 1: L-Glutamate <=> 4-Aminobutanoate. Reaction R00261.
Step 2: 4-Aminobutanoate <=> Succinate semialdehyde. 4-Aminobutanoate + 2-Oxoglutarate <=> Succinate semialdehyde + L-Glutamate (R01648, EC 2.6.1.19). Catalysed by 4-aminobutyrate aminotransferase: GY4MC1_2204; 4-aminobutyrate aminotransferase / (S)-3-amino-2-methylpropionate transaminase / 5-aminovalerate transaminase: GY4MC1_2206.
Step 3: Succinate semialdehyde <=> Succinate. Succinate semialdehyde + NAD+ + H2O <=> Succinate + NADH + H+ (R00713, EC 1.2.1.16). Catalysed by succinate-semialdehyde dehydrogenase / glutarate-semialdehyde dehydrogenase: GY4MC1_3405. Alternatively: Succinate semialdehyde + NADP+ + H2O <=> Succinate + NADPH + H+ (R00714, EC 1.2.1.16, 1.2.1.79). Catalysed by succinate-semialdehyde dehydrogenase / glutarate-semialdehyde dehydrogenase: GY4MC1_3405.

## C10-C20 isoprenoid biosynthesis, bacteria (module M00364, partly present)
Step 1: Dimethylallyl diphosphate + Isopentenyl diphosphate <=> Geranyl diphosphate. Dimethylallyl diphosphate + Isopentenyl diphosphate <=> Diphosphate + Geranyl diphosphate (R01658, EC 2.5.1.1). Catalysed by geranylgeranyl diphosphate synthase, type II: GY4MC1_1176.
Step 2: Geranyl diphosphate + Isopentenyl diphosphate <=> trans,trans-Farnesyl diphosphate. Geranyl diphosphate + Isopentenyl diphosphate <=> Diphosphate + trans,trans-Farnesyl diphosphate (R02003, EC 2.5.1.10). Catalysed by geranylgeranyl diphosphate synthase, type II: GY4MC1_1176.
Step 3: trans,trans-Farnesyl diphosphate + Isopentenyl diphosphate <=> Geranylgeranyl diphosphate. trans,trans-Farnesyl diphosphate + Isopentenyl diphosphate <=> Diphosphate + Geranylgeranyl diphosphate (R02061, EC 2.5.1.29). Catalysed by geranylgeranyl diphosphate synthase, type II: GY4MC1_1176.

## Propanoyl-CoA metabolism, propanoyl-CoA => succinyl-CoA (module M00741, partly present)
Step 1: Propanoyl-CoA <=> (S)-Methylmalonyl-CoA. ATP + Propanoyl-CoA + HCO3- <=> ADP + Orthophosphate + (S)-Methylmalonyl-CoA (R01859, EC 6.4.1.3). Catalysed by propionyl-CoA carboxylase beta subunit: GY4MC1_1220.
Step 2: (S)-Methylmalonyl-CoA <=> (R)-Methylmalonyl-CoA. (R)-Methylmalonyl-CoA <=> (S)-Methylmalonyl-CoA (R02765, EC 5.1.99.1). Catalysed by methylmalonyl-CoA/ethylmalonyl-CoA epimerase: GY4MC1_1219.
Step 3: (R)-Methylmalonyl-CoA <=> Succinyl-CoA (R00833, EC 5.4.99.2). Catalysed by methylmalonyl-CoA mutase: GY4MC1_1209, GY4MC1_1210.

## Assimilatory sulfate reduction, sulfate => H2S (module M00176, partly present)
Step 1: Sulfate <=> Adenylyl sulfate. ATP + Sulfate <=> Diphosphate + Adenylyl sulfate (R00529, EC 2.7.7.4). Catalysed by sulfate adenylyltransferase: GY4MC1_3366.
Step 2: Adenylyl sulfate <=> 3'-Phosphoadenylyl sulfate. ATP + Adenylyl sulfate <=> ADP + 3'-Phosphoadenylyl sulfate (R00509, EC 2.7.1.25). Catalysed by adenylylsulfate kinase: GY4MC1_3367.
Step 3: 3'-Phosphoadenylyl sulfate <=> Sulfite. Thioredoxin + 3'-Phosphoadenylyl sulfate <=> Thioredoxin disulfide + Sulfite + Adenosine 3',5'-bisphosphate (R02021, EC 1.8.4.8). Catalysed by phosphoadenosine phosphosulfate reductase: GY4MC1_3365.
Step 4: Sulfite <=> Hydrogen sulfide. Reaction R00858 or R00859.

## Isoleucine biosynthesis, pyruvate => 2-oxobutanoate (module M00535, partly present)
Step 1: Pyruvate <=> (R)-2-Methylmalate. Reaction R07399.
Step 2: (R)-2-Methylmalate <=> 2-Methylmaleate. (R)-2-Methylmalate <=> 2-Methylmaleate + H2O (R03896, EC 4.2.1.35). Catalysed by 3-isopropylmalate/(R)-2-methylmalate dehydratase large subunit: GY4MC1_0914; 3-isopropylmalate/(R)-2-methylmalate dehydratase small subunit: GY4MC1_0915.
Step 3: 2-Methylmaleate <=> D-erythro-3-Methylmalate. 2-Methylmaleate + H2O <=> D-erythro-3-Methylmalate (R03898, EC 4.2.1.35). Catalysed by 3-isopropylmalate/(R)-2-methylmalate dehydratase large subunit: GY4MC1_0914; 3-isopropylmalate/(R)-2-methylmalate dehydratase small subunit: GY4MC1_0915.
Step 4: D-erythro-3-Methylmalate <=> 2-Oxobutanoate. 2-Oxobutanoate + CO2 + NADH + H+ <=> D-erythro-3-Methylmalate + NAD+ (R00994, EC 1.1.1.85). Catalysed by 3-isopropylmalate dehydrogenase: GY4MC1_0913.

## Serine biosynthesis, glycerate-3P => serine (module M00020, partly present)
Step 1: 3-Phospho-D-glycerate <=> 3-Phosphonooxypyruvate. 3-Phospho-D-glycerate + NAD+ <=> 3-Phosphonooxypyruvate + NADH + H+ (R01513, EC 1.1.1.95). Catalysed by D-3-phosphoglycerate dehydrogenase / 2-oxoglutarate reductase: GY4MC1_1305.
Step 2: 3-Phosphonooxypyruvate <=> O-Phospho-L-serine. O-Phospho-L-serine + 2-Oxoglutarate <=> 3-Phosphonooxypyruvate + L-Glutamate (R04173, EC 2.6.1.52). Catalysed by phosphoserine aminotransferase: GY4MC1_3159.
Step 3: O-Phospho-L-serine <=> L-Serine. Reaction R00582.

## GABA biosynthesis, eukaryotes, putrescine => GABA (module M00135, partly present)
Step 1: Putrescine <=> N-Acetylputrescine. Reaction R01156.
Step 2: N-Acetylputrescine <=> N4-Acetylaminobutanal. N-Acetylputrescine + H2O + Oxygen <=> N4-Acetylaminobutanal + Ammonia + Hydrogen peroxide (R04025, EC 1.4.3.4). Catalysed by monoamine oxidase: GY4MC1_1417.
Step 3: N4-Acetylaminobutanal <=> 4-Acetamidobutanoate. N4-Acetylaminobutanal + NAD+ + H2O <=> 4-Acetamidobutanoate + NADH + H+ (R05050, EC 1.2.1.3). Catalysed by aldehyde dehydrogenase (NAD+): GY4MC1_1491, GY4MC1_2949.
Step 4: 4-Acetamidobutanoate <=> 4-Aminobutanoate. Reaction R01987.

## Glycogen degradation, glycogen => glucose-6P (module M00855, partly present)
Step 1: Starch <=> D-Glucose 1-phosphate. Starch + Orthophosphate <=> Amylose + D-Glucose 1-phosphate (R02111, EC 2.4.1.1). Catalysed by glycogen phosphorylase: GY4MC1_0713; pullulanase: GY4MC1_0766.
Step 2: D-Glucose 1-phosphate <=> D-Glucose 6-phosphate (R08639, EC 5.4.2.2). Catalysed by phosphoglucomutase: GY4MC1_3235; phosphomannomutase / phosphoglucomutase: GY4MC1_1992.

## Guanine ribonucleotide degradation, GMP => Urate (module M00959, partly present)
Step 1: GMP <=> Guanosine. GMP + H2O <=> Guanosine + Orthophosphate (R01227, EC 3.1.3.5). Catalysed by 5'-nucleotidase: GY4MC1_0513, GY4MC1_2028.
Step 2: Guanosine <=> Guanine. Guanosine + Orthophosphate <=> Guanine + alpha-D-Ribose 1-phosphate (R02147, EC 2.4.2.1). Catalysed by purine-nucleoside phosphorylase: GY4MC1_1244; purine-nucleoside phosphorylase: GY4MC1_1676; purine-nucleoside/S-methyl-5'-thioadenosine phosphorylase / adenosine deaminase: GY4MC1_2765.
Step 3: Guanine <=> Xanthine. Reaction R01676.
Step 4: Xanthine <=> Urate. Reaction R02103 or R02107.

## Further reactions
* 3-Hydroxypropionyl-CoA <=> Propenoyl-CoA. 3-Hydroxypropionyl-CoA <=> Propenoyl-CoA + H2O (R03045, EC 4.2.1.17). Catalysed by enoyl-CoA hydratase: GY4MC1_1489.
* Propenoyl-CoA <=> Propanoyl-CoA. Propanoyl-CoA + NADP+ <=> Propenoyl-CoA + NADPH + H+ (R00919, EC 1.3.1.-). Catalysed by acrylyl-CoA reductase (NADPH): GY4MC1_2458.
* 3-Oxo-OPC8-CoA <=> OPC6-CoA. OPC6-CoA + Acetyl-CoA <=> CoA + 3-Oxo-OPC8-CoA (R07891, EC 2.3.1.16). Catalysed by acetyl-CoA acyltransferase: GY4MC1_0495, GY4MC1_2553.
* 3-Oxo-OPC6-CoA <=> OPC4-CoA. OPC4-CoA + Acetyl-CoA <=> CoA + 3-Oxo-OPC6-CoA (R07895, EC 2.3.1.16). Catalysed by acetyl-CoA acyltransferase: GY4MC1_0495, GY4MC1_2553.
* 3-Oxo-OPC4-CoA <=> (+)-7-Isojasmonic acid CoA. (+)-7-Isojasmonic acid CoA + Acetyl-CoA <=> CoA + 3-Oxo-OPC4-CoA (R07899, EC 2.3.1.16). Catalysed by acetyl-CoA acyltransferase: GY4MC1_0495, GY4MC1_2553.
* Pyruvate <=> Oxaloacetate. ATP + Pyruvate + HCO3- <=> ADP + Orthophosphate + Oxaloacetate (R00344, EC 6.4.1.1). Catalysed by pyruvate carboxylase: GY4MC1_2817.
* (R)-3-Hydroxybutanoyl-CoA <=> Crotonoyl-CoA. (R)-3-Hydroxybutanoyl-CoA <=> Crotonoyl-CoA + H2O (R03027, EC 4.2.1.55). Catalysed by 3-hydroxybutyryl-CoA dehydratase: GY4MC1_2150.
* (2S)-Ethylmalonyl-CoA <=> (2R)-Ethylmalonyl-CoA (R09979, EC 5.1.99.1). Catalysed by methylmalonyl-CoA/ethylmalonyl-CoA epimerase: GY4MC1_1219.
* 2-Oxoglutarate <=> L-Glutamate. L-Glutamate + NADP+ + H2O <=> 2-Oxoglutarate + Ammonia + NADPH + H+ (R00248, EC 1.4.1.13). Catalysed by glutamate synthase (NADPH) large chain: GY4MC1_2434, GY4MC1_3303; glutamate synthase (NADPH) small chain: GY4MC1_2433.
* D-Erythrose 4-phosphate + Glycerone phosphate <=> Sedoheptulose 1,7-bisphosphate. Sedoheptulose 1,7-bisphosphate <=> Glycerone phosphate + D-Erythrose 4-phosphate (R01829, EC 4.1.2.13). Catalysed by fructose-bisphosphate aldolase, class II: GY4MC1_2169, GY4MC1_2538, GY4MC1_3729.
* 5-Aminopentanoate <=> 5-Oxopentanoate. 5-Aminopentanoate + 2-Oxoglutarate <=> 5-Oxopentanoate + L-Glutamate (R02274, EC 2.6.1.48). Catalysed by 4-aminobutyrate aminotransferase / (S)-3-amino-2-methylpropionate transaminase / 5-aminovalerate transaminase: GY4MC1_2206.
* 5-Oxopentanoate <=> Glutarate. 5-Oxopentanoate + NAD+ + H2O <=> Glutarate + NADH + H+ (R02401, EC 1.2.1.20). Catalysed by succinate-semialdehyde dehydrogenase / glutarate-semialdehyde dehydrogenase: GY4MC1_3405.
* (S)-2-Hydroxyglutarate <=> 2-Oxoglutarate. (S)-2-Hydroxyglutarate + Quinone <=> 2-Oxoglutarate + Hydroquinone (R12217, EC 1.1.5.13). Catalysed by (S)-2-hydroxyglutarate dehydrogenase: GY4MC1_3859.
* (S)-2,3,4,5-Tetrahydropyridine-2-carboxylate <=> L-2-Aminoadipate 6-semialdehyde. (S)-2,3,4,5-Tetrahydropyridine-2-carboxylate + H2O <=> L-2-Aminoadipate 6-semialdehyde (R02317, EC 1.4.1.18). Catalysed by lysine 6-dehydrogenase: GY4MC1_3402.
* Hydroxypyruvate <=> D-Glycerate. D-Glycerate + NAD+ <=> Hydroxypyruvate + NADH + H+ (R01388, EC 1.1.1.26). Catalysed by glyoxylate reductase: GY4MC1_0528.
* D-Glycerate <=> 2-Phospho-D-glycerate. D-Glycerate + ATP <=> 2-Phospho-D-glycerate + ADP (R08572, EC 2.7.1.165). Catalysed by glycerate 2-kinase: GY4MC1_3804.
* 2-Phosphoglycolate <=> Glycolate. 2-Phosphoglycolate + H2O <=> Glycolate + Orthophosphate (R01334, EC 3.1.3.18). Catalysed by phosphoglycolate phosphatase: GY4MC1_1587.
* Glycolate + Oxygen <=> Glyoxylate + Hydrogen peroxide (R00475, EC 1.1.3.15). Catalysed by glycolate dehydrogenase FAD-linked subunit: GY4MC1_1627, GY4MC1_3386, GY4MC1_3851; glycolate dehydrogenase FAD-binding subunit: GY4MC1_1625; glycolate dehydrogenase iron-sulfur subunit: GY4MC1_1626, GY4MC1_3385, GY4MC1_3852.
* Uridine <=> alpha-D-Ribose 1-phosphate. Uridine + Orthophosphate <=> Uracil + alpha-D-Ribose 1-phosphate (R01876, EC 2.4.2.2). Catalysed by pyrimidine-nucleoside phosphorylase: GY4MC1_1245.
* D-Ribulose 1-phosphate <=> Glycerone phosphate. D-Ribulose 1-phosphate <=> Glycerone phosphate + Glycolaldehyde (R12696, EC 4.1.2.17). Catalysed by L-fuculose-phosphate aldolase: GY4MC1_2533.
* 2-Methoxy-6-all-trans-polyprenyl-1,4-benzoquinol <=> 5-Methoxy-2-methyl-3-(all-trans-polyprenyl)benzene-1,4-diol. S-Adenosyl-L-methionine + 2-Methoxy-6-all-trans-polyprenyl-1,4-benzoquinol <=> S-Adenosyl-L-homocysteine + 5-Methoxy-2-methyl-3-(all-trans-polyprenyl)benzene-1,4-diol (R09737, EC 2.1.1.201). Catalysed by demethylmenaquinone methyltransferase / 2-methoxy-6-polyprenyl-1,4-benzoquinol methylase: GY4MC1_1349.
* Xylitol <=> D-Xylulose. Xylitol + NAD+ <=> D-Xylulose + NADH + H+ (R01896, EC 1.1.1.14). Catalysed by L-iditol 2-dehydrogenase: GY4MC1_2436, GY4MC1_2438.
* L-Formylkynurenine <=> L-Kynurenine. L-Formylkynurenine + H2O <=> Formate + L-Kynurenine (R01959, EC 3.5.1.9). Catalysed by arylformamidase: GY4MC1_1225.
* Oxaloacetate <=> L-Aspartate. L-Aspartate + 2-Oxoglutarate <=> Oxaloacetate + L-Glutamate (R00355, EC 2.6.1.1). Catalysed by aspartate aminotransferase: GY4MC1_1388.
* Indoleglycerol phosphate <=> Indole. Indoleglycerol phosphate <=> Indole + D-Glyceraldehyde 3-phosphate (R02340, EC 4.2.1.20). Catalysed by tryptophan synthase alpha chain: GY4MC1_1361; tryptophan synthase beta chain: GY4MC1_1360.
* Acetate <=> Acetyl-CoA. ATP + Acetate + CoA <=> AMP + Diphosphate + Acetyl-CoA (R00235, EC 6.2.1.1). Catalysed by acetyl-CoA synthetase: GY4MC1_0787, GY4MC1_0798, GY4MC1_0810, GY4MC1_2262.
* 2-Aminomuconate semialdehyde <=> 2-Aminomuconate. 2-Aminomuconate semialdehyde + NAD+ + H2O <=> 2-Aminomuconate + H+ + NADH (R03889, EC 1.2.1.32). Catalysed by aminomuconate-semialdehyde/2-hydroxymuconate-6-semialdehyde dehydrogenase: GY4MC1_1599.
* CO2 <=> CO. CO + H2O + 2 Oxidized ferredoxin <=> CO2 + 2 Reduced ferredoxin + 2 H+ (R07157, EC 1.2.7.4). Catalysed by anaerobic carbon-monoxide dehydrogenase catalytic subunit: GY4MC1_1807.
* 5,10-Methylenetetrahydrofolate <=> 5-Methyltetrahydrofolate. 5-Methyltetrahydrofolate + NAD+ <=> 5,10-Methylenetetrahydrofolate + NADH + H+ (R07168, EC 1.5.1.54). Catalysed by methionine synthase / methylenetetrahydrofolate reductase (NADH): GY4MC1_3089.
* 2-Oxo-3-hydroxy-4-phosphobutanoate <=> O-Phospho-4-hydroxy-L-threonine. O-Phospho-4-hydroxy-L-threonine + 2-Oxoglutarate <=> 2-Oxo-3-hydroxy-4-phosphobutanoate + L-Glutamate (R05085, EC 2.6.1.52). Catalysed by phosphoserine aminotransferase: GY4MC1_3159.
* L-4-Hydroxyphenylglycine + L-Arginine + L-Serine <=> Nocardicin G. 5 ATP + 3 L-4-Hydroxyphenylglycine + L-Arginine + L-Serine + H2O <=> 5 AMP + 5 Diphosphate + Nocardicin G + L-4-Hydroxyphenylglycyl-L-arginine (R10880). Catalysed by MbtH protein: GY4MC1_0172.
* Thiamin monophosphate <=> Thiamine. Thiamin monophosphate + H2O <=> Thiamine + Orthophosphate (R02135, EC 3.1.3.1, 3.1.3.100). Catalysed by alkaline phosphatase: GY4MC1_2230; ribosome biogenesis GTPase / thiamine phosphate phosphatase: GY4MC1_2731.
* Thiamine <=> Thiamin diphosphate. ATP + Thiamine <=> AMP + Thiamin diphosphate (R00619, EC 2.7.6.2). Catalysed by thiamine pyrophosphokinase: GY4MC1_2729.
* UDP-N-acetyl-alpha-D-glucosamine <=> UDP-2-acetamido-2,6-dideoxy-beta-L-arabino-hexos-4-ulose. UDP-N-acetyl-alpha-D-glucosamine <=> UDP-2-acetamido-2,6-dideoxy-beta-L-arabino-hexos-4-ulose + H2O (R09697, EC 4.2.1.115). Catalysed by UDP-N-acetylglucosamine 4,6-dehydratase: GY4MC1_0346.
* 2-trans,6-trans-Farnesal <=> Farnesoic acid. 2-trans,6-trans-Farnesal + NAD+ + H2O <=> Farnesoic acid + NADH + H+ (R08146, EC 1.2.1.3). Catalysed by aldehyde dehydrogenase (NAD+): GY4MC1_1491, GY4MC1_2949.
* L-Threonine <=> 2-Oxobutanoate. L-Threonine <=> 2-Oxobutanoate + Ammonia (R00996, EC 4.3.1.19). Catalysed by threonine dehydratase: GY4MC1_0698, GY4MC1_1690, GY4MC1_2039.
* 7,8-Dihydroneopterin 3'-triphosphate <=> 6-Pyruvoyltetrahydropterin. 7,8-Dihydroneopterin 3'-triphosphate <=> 6-Pyruvoyltetrahydropterin + Triphosphate (R04286, EC 4.2.3.12). Catalysed by 6-pyruvoyltetrahydropterin/6-carboxytetrahydropterin synthase: GY4MC1_2894.
* (2S)-3-Sulfolactaldehyde <=> (S)-3-Sulfolactate. (2S)-3-Sulfolactaldehyde + NADP+ + H2O <=> (S)-3-Sulfolactate + NADPH + H+ (R11678, EC 1.2.1.97). Catalysed by 3-sulfolactaldehyde dehydrogenase: GY4MC1_2164.
* Ammonia <=> L-Glutamine. ATP + L-Glutamate + Ammonia <=> ADP + Orthophosphate + L-Glutamine (R00253, EC 6.3.1.2). Catalysed by glutamine synthetase: GY4MC1_2548.
* UDP-2,4-bis(acetamido)-2,4,6-trideoxy-beta-L-altropyranose <=> 2,4-Bis(acetamido)-2,4,6-trideoxy-beta-L-altropyranose. UDP-2,4-bis(acetamido)-2,4,6-trideoxy-beta-L-altropyranose + H2O <=> 2,4-Bis(acetamido)-2,4,6-trideoxy-beta-L-altropyranose + UDP (R09834, EC 3.6.1.57). Catalysed by UDP-2,4-diacetamido-2,4,6-trideoxy-beta-L-altropyranose hydrolase: GY4MC1_0356.
* (2R)-O-Phospho-3-sulfolactate <=> (2R)-3-Sulfolactate. (2R)-O-Phospho-3-sulfolactate + H2O <=> (2R)-3-Sulfolactate + Orthophosphate (R05789, EC 3.1.3.71). Catalysed by 2-phosphosulfolactate phosphatase: GY4MC1_2864.
* (2R)-3-Sulfolactate <=> 3-Sulfopyruvate. (2R)-3-Sulfolactate + NAD+ <=> 3-Sulfopyruvate + NADH + H+ (R07136, EC 1.1.1.37). Catalysed by malate dehydrogenase: GY4MC1_0835.
* L-Arginine <=> L-Ornithine + Urea. L-Arginine + H2O <=> L-Ornithine + Urea (R00551, EC 3.5.3.1). Catalysed by arginase: GY4MC1_0152.
* L-Tyrosine <=> 3-(4-Hydroxyphenyl)pyruvate. L-Tyrosine + H2O + Oxygen <=> 3-(4-Hydroxyphenyl)pyruvate + Ammonia + Hydrogen peroxide (R00729, EC 1.4.3.2). Catalysed by L-amino-acid oxidase: GY4MC1_1417.
* Propanoyl-CoA <=> Propenoyl-CoA. Electron-transferring flavoprotein + Propanoyl-CoA <=> Reduced electron-transferring flavoprotein + Propenoyl-CoA (R04432, EC 1.3.8.1). Catalysed by butyryl-CoA dehydrogenase: GY4MC1_3736.
* 3-Oxopropanoate <=> Acetyl-CoA. 3-Oxopropanoate + CoA + NAD+ <=> Acetyl-CoA + CO2 + NADH + H+ (R00705, EC 1.2.1.18, 1.2.1.27). Catalysed by malonate-semialdehyde dehydrogenase (acetylating) / methylmalonate-semialdehyde dehydrogenase: GY4MC1_2170, GY4MC1_2464.
* 3-Oxopropanoate <=> Acetyl-CoA. 3-Oxopropanoate + CoA + NADP+ <=> Acetyl-CoA + CO2 + NADPH + H+ (R00706, EC 1.2.1.18). Catalysed by malonate-semialdehyde dehydrogenase (acetylating) / methylmalonate-semialdehyde dehydrogenase: GY4MC1_2170, GY4MC1_2464.
* O-Phospho-L-homoserine <=> L-Threonine. O-Phospho-L-homoserine + H2O <=> L-Threonine + Orthophosphate (R01466, EC 4.2.3.1). Catalysed by threonine synthase: GY4MC1_0193, GY4MC1_0530.
* Ascorbate <=> L-Ascorbate 6-phosphate. Protein N(pi)-phospho-L-histidine + Ascorbate <=> Protein histidine + L-Ascorbate 6-phosphate (R07671, EC 2.7.1.194). Catalysed by ascorbate PTS system EIIB component: GY4MC1_2367; ascorbate PTS system EIIC component: GY4MC1_2366.
* D-Galacturonate <=> D-Tagaturonate (R01983, EC 5.3.1.12). Catalysed by glucuronate isomerase: GY4MC1_2134.
* L-Serine <=> Pyruvate. L-Serine <=> Pyruvate + Ammonia (R00220, EC 4.3.1.17, 4.3.1.19). Catalysed by L-serine dehydratase: GY4MC1_0693, GY4MC1_0694; threonine dehydratase: GY4MC1_0698, GY4MC1_1690, GY4MC1_2039.
* 3-Aminopropanal <=> beta-Alanine. 3-Aminopropanal + NAD+ + H2O <=> beta-Alanine + NADH + H+ (R00904, EC 1.2.1.3). Catalysed by aldehyde dehydrogenase (NAD+): GY4MC1_1491, GY4MC1_2949.
* 8-Amino-7-(carboxyamino)nonanoate <=> Dethiobiotin. 8-Amino-7-(carboxyamino)nonanoate + ATP <=> Dethiobiotin + ADP + Orthophosphate (R12934, EC 6.3.3.3). Catalysed by dethiobiotin synthetase: GY4MC1_0483.
* UDP-2-acetamido-3-amino-2,3-dideoxy-alpha-D-glucuronate <=> UDP-2,3-diacetamido-2,3-dideoxy-alpha-D-glucuronate. Acetyl-CoA + UDP-2-acetamido-3-amino-2,3-dideoxy-alpha-D-glucuronate <=> CoA + UDP-2,3-diacetamido-2,3-dideoxy-alpha-D-glucuronate (R10100, EC 2.3.1.201). Catalysed by UDP-2-acetamido-3-amino-2,3-dideoxy-glucuronate N-acetyltransferase: GY4MC1_0349.
* Decaprenol phosphate + UDP-N-acetyl-D-glucosamine <=> GlcNAc-pyrophosphoryldecaprenol. UDP-N-acetyl-D-glucosamine + Decaprenol phosphate <=> UMP + GlcNAc-pyrophosphoryldecaprenol (R12075, EC 2.7.8.35). Catalysed by UDP-GlcNAc:undecaprenyl-phosphate/decaprenyl-phosphate GlcNAc-1-phosphate transferase: GY4MC1_0321.
* GDP-4-dehydro-6-deoxy-D-mannose <=> GDP-4-amino-4,6-dideoxy-alpha-D-mannose. GDP-4-amino-4,6-dideoxy-alpha-D-mannose + 2-Oxoglutarate <=> GDP-4-dehydro-6-deoxy-D-mannose + L-Glutamate (R10460, EC 2.6.1.102). Catalysed by perosamine synthetase: GY4MC1_0358.
* 1D-myo-Inositol 3-phosphate <=> myo-Inositol. 1D-myo-Inositol 3-phosphate + H2O <=> myo-Inositol + Orthophosphate (R01187, EC 3.1.3.25). Catalysed by myo-inositol-1(or 4)-monophosphatase: GY4MC1_2829.
* 1-Acyl-sn-glycerol 3-phosphate <=> Phosphatidate. Phosphatidate + CoA <=> 1-Acyl-sn-glycerol 3-phosphate + Acyl-CoA (R02241, EC 2.3.1.51). Catalysed by 1-acyl-sn-glycerol-3-phosphate acyltransferase: GY4MC1_1329.
* [Lipoyl-carrier protein E2]-N6-octanoyl-L-lysine <=> Enzyme N6-(dihydrolipoyl)lysine. [Lipoyl-carrier protein E2]-N6-octanoyl-L-lysine + [Fe-S] cluster scaffold protein carrying a [4Fe-4S]2+ cluster + 2 S-Adenosyl-L-methionine + 2 Reduced [2Fe-2S] ferredoxin + 8 H+ <=> Enzyme N6-(dihydrolipoyl)lysine + [Fe-S] cluster scaffold protein + 2 Hydrogen sulfide + 4 Fe2+ + 2 L-Methionine + 2 5'-Deoxyadenosine + 2 Oxidized [2Fe-2S] ferredoxin (R12423, EC 2.8.1.8). Catalysed by lipoyl synthase: GY4MC1_0519.
* 2,5-Dioxopentanoate <=> 2-Oxoglutarate. 2,5-Dioxopentanoate + NADP+ + H2O <=> 2-Oxoglutarate + NADPH + H+ (R00264, EC 1.2.1.3). Catalysed by aldehyde dehydrogenase (NAD+): GY4MC1_1491, GY4MC1_2949.
* alpha-D-Glucose 6-phosphate <=> D-Glucose 1-phosphate. D-Glucose 1-phosphate <=> alpha-D-Glucose 6-phosphate (R00959, EC 5.4.2.2). Catalysed by phosphoglucomutase: GY4MC1_3235; phosphomannomutase / phosphoglucomutase: GY4MC1_1992.
* Fe-coproporphyrin III <=> Heme. Fe-coproporphyrin III + 2 S-Adenosyl-L-methionine <=> Heme + 2 CO2 + 2 5'-Deoxyadenosine + 2 L-Methionine (R12002, EC 1.3.98.6). Catalysed by AdoMet-dependent heme synthase: GY4MC1_2331, GY4MC1_3071.
* L-Arogenate <=> L-Phenylalanine. L-Arogenate <=> L-Phenylalanine + H2O + CO2 (R00691, EC 4.2.1.51). Catalysed by prephenate dehydratase: GY4MC1_0966.
* L-Glutamate 5-semialdehyde <=> L-Glutamate. L-Glutamate 5-semialdehyde + NADP+ + H2O <=> L-Glutamate + NADPH + H+ (R13148, EC 1.2.1.88). Catalysed by 1-pyrroline-5-carboxylate dehydrogenase: GY4MC1_3522.
